MetaCyc:L-histidine biosynthesis in an organism or community that the file does not name
Subsystem of Model Exported from COBRA Toolbox (emilpaulitz/PCM), a genome-scale metabolic model of an organism or community that the file does not name. It holds 15 reactions and 8 genes.

1. 1-(5-phospho-D-ribosyl)-ATP:diphosphate phospho-alpha-D-ribosyl-transferase, EC 2.4.2.17
   Diphosphate, Pyrophosphate + 1-(5-Phospho-D-ribosyl)-ATP -> Adenosine 5-triphosphate + 6 H+, proton + 5-Phosphoribosyl 1-pyrophosphate  (chloroplast)
   Genes: ATBay_0_1G18710

2. 1-(5-phospho-D-ribosyl)-ATP:diphosphate phospho-alpha-D-ribosyl-transferase (reversible), EC 2.4.2.17
   Adenosine 5-triphosphate + 6 H+, proton + 5-Phosphoribosyl 1-pyrophosphate -> Diphosphate, Pyrophosphate + 1-(5-Phospho-D-ribosyl)-ATP  (chloroplast)
   Genes: ATBay_0_1G18710

3. 1-(5-phospho-D-ribosyl)-ATP:diphosphate phospho-alpha-D-ribosyl-transferase, EC 2.4.2.17
   Diphosphate, Pyrophosphate + 1-(5-Phospho-D-ribosyl)-ATP -> Adenosine 5-triphosphate + 6 H+, proton + 5-Phosphoribosyl 1-pyrophosphate  (chloroplast)
   Genes: ATBay_0_1G52570

4. 1-(5-phospho-D-ribosyl)-ATP:diphosphate phospho-alpha-D-ribosyl-transferase (reversible), EC 2.4.2.17
   Adenosine 5-triphosphate + 6 H+, proton + 5-Phosphoribosyl 1-pyrophosphate -> Diphosphate, Pyrophosphate + 1-(5-Phospho-D-ribosyl)-ATP  (chloroplast)
   Genes: ATBay_0_1G52570

5. Phosphoribosyl-ATP pyrophosphohydrolase, EC 3.6.1.31
   H2O, water + 1-(5-Phospho-D-ribosyl)-ATP -> Diphosphate, Pyrophosphate + 3 H+, proton + Phosphoribosyl-AMP  (chloroplast)
   Genes: ATBay_0_1G38650

6. 5-Amino-2-oxopentanoate:2-oxoglutarate aminotransferase, EC 2.6.1.9
   alpha-Ketoglutarate, 2-Oxoglutarate + H+, proton + L-Histidinol phosphate -> Glutamate + 3-(Imidazol-4-yl)-2-oxopropyl phosphate  (chloroplast)
   Genes: ATBay_0_1G64670

7. 5-Amino-2-oxopentanoate:2-oxoglutarate aminotransferase (reversible), EC 2.6.1.9
   Glutamate + 3-(Imidazol-4-yl)-2-oxopropyl phosphate -> alpha-Ketoglutarate, 2-Oxoglutarate + H+, proton + L-Histidinol phosphate  (chloroplast)
   Genes: ATBay_0_1G64670

8. 5-Amino-2-oxopentanoate:2-oxoglutarate aminotransferase, EC 2.6.1.9
   alpha-Ketoglutarate, 2-Oxoglutarate + H+, proton + L-Histidinol phosphate -> Glutamate + 3-(Imidazol-4-yl)-2-oxopropyl phosphate  (chloroplast)
   Genes: ATBay_0_4G27640

9. 5-Amino-2-oxopentanoate:2-oxoglutarate aminotransferase (reversible), EC 2.6.1.9
   Glutamate + 3-(Imidazol-4-yl)-2-oxopropyl phosphate -> alpha-Ketoglutarate, 2-Oxoglutarate + H+, proton + L-Histidinol phosphate  (chloroplast)
   Genes: ATBay_0_4G27640

10. L-histidinol-phosphate phosphohydrolase, EC 3.1.3.15
   H2O, water + L-Histidinol phosphate -> Orthophosphate + 2 H+, proton + L-histidinol  (chloroplast)

11. 1-(5-phospho-D-ribosyl)-AMP 1,6-hydrolase, EC 3.5.4.19
   H2O, water + Phosphoribosyl-AMP -> 5-(5-Phospho-D-ribosylaminoformimino)-1-(5-phosphoribosyl)-imidazole-4-carboxamide  (chloroplast)
   Genes: ATBay_0_1G38650

12. N-(5'-phospho-D-ribosylformimino)-5-amino-1- (5''-phospho-D-ribosyl)-4-imidazolecarboxamide ketol-isomerase;, EC 5.3.1.16
   5-(5-Phospho-D-ribosylaminoformimino)-1-(5-phosphoribosyl)-imidazole-4-carboxamide -> N-(5'-Phospho-D-1'-ribulosylformimino)-5-amino-1-(5''-phospho-D-ribosyl)-4-imidazolecarboxamide  (chloroplast)

13. 5-[(5-phospho-1-deoxy-D-ribulos-1-ylamino)methylideneamino]-1-(5-phospho-beta-D-ribosyl)imidazole-4-carboxamide D-erythro-1-(imidazol-4-yl)glycerol 3-phosphate-lyase (L-glutamine-hydrolysing; 5-amino-1-(5-phospho-beta-D-ribosyl)imidazole-4-carboxamide-forming), EC 4.3.2.10
   Glutamine + N-(5'-Phospho-D-1'-ribulosylformimino)-5-amino-1-(5''-phospho-D-ribosyl)-4-imidazolecarboxamide -> Glutamate + 3 H+, proton + D-erythro-1-(Imidazol-4-yl)glycerol 3-phosphate + 5-amino-1-(5-phospho-D-ribosyl)imidazole-4-carboxamide  (chloroplast)
   Genes: ATBay_0_4G33930

14. D-erythro-1-(Imidazol-4-yl)glycerol 3-phosphate hydro-lyase, EC 4.2.1.19
   D-erythro-1-(Imidazol-4-yl)glycerol 3-phosphate -> H2O, water + 3-(Imidazol-4-yl)-2-oxopropyl phosphate  (chloroplast)
   Genes: ATBay_0_3G31730

15. D-erythro-1-(Imidazol-4-yl)glycerol 3-phosphate hydro-lyase, EC 4.2.1.19
   D-erythro-1-(Imidazol-4-yl)glycerol 3-phosphate -> H2O, water + 3-(Imidazol-4-yl)-2-oxopropyl phosphate  (chloroplast)
   Genes: ATBay_0_4G22050

Genes: ATBay_0_1G18710, ATBay_0_1G52570, ATBay_0_1G64670, ATBay_0_4G27640, ATBay_0_3G31730, ATBay_0_4G22050, ATBay_0_1G38650, ATBay_0_4G33930